One subsystem of 888061.5 (emmamglass/ProbioticsAndWomensHealth), a genome-scale metabolic model of Desulfomicrobium orale DSM 12838: 3 reactions.
The model file names no subsystems; reactions are grouped by the subsystem or pathway that their identifiers have in BiGG, VMH, KEGG or MetaCyc, so a group may be only a fragment of its pathway.

1. Acyl-Coa:Sn-Glycerol-3-Phosphate 1-O-Acyltransferase, EC 2.3.1.15
   strcoa + Glycerol-3-phosphate <=> 1-octadecanoyl-sn-glycerol 3-phosphate + CoA  (cytosol)

2. 1-Acylglycerolphosphate Acyltransferase, EC 2.3.1.51
   strcoa + 1-octadecanoyl-sn-glycerol 3-phosphate <=> (2R)-2,3-bis(octadecanoyloxy)propyl phosphate + CoA  (cytosol)

3. Cytidine Diphosphoglyceride Pyrophosphorylase, EC 2.7.7.41
   CTP + (2R)-2,3-bis(octadecanoyloxy)propyl phosphate <=> PPi + CDP-1,2-dioctadecanoylglycerol  (cytosol)

Subsystem: superpathway of phospholipid biosynthesis I (bacteria)